D-sorbitol biosynthesis I in an organism or community that the file does not name
Subsystem of filtered-Reactions.tbl (DriesClose/Validation-PaRMMoSaHN), a genome-scale metabolic model of an organism or community that the file does not name. It holds 4 reactions and 2 genes.

1. D-glucose-6-phosphate aldose-ketose-isomerase (rxn00558_c0), EC 5.3.1.9
   D-glucose-6-phosphate <=> D-fructose-6-phosphate  (cytosol)
   Genes: EGBHEG_08375 or EGBHEG_23370

2. beta-D-Glucose 6-phosphate ketol-isomerase (rxn02380_c0), EC 5.3.1.9
   beta-D-Glucose 6-phosphate <=> D-fructose-6-phosphate  (cytosol)
   Genes: EGBHEG_08375 or EGBHEG_23370

3. alpha-D-Glucose 6-phosphate ketol-isomerase (rxn01977_c0), EC 5.3.1.9
   D-glucose-6-phosphate <=> beta-D-Glucose 6-phosphate  (cytosol)
   Genes: EGBHEG_08375 or EGBHEG_23370

4. alpha-D-Glucose 6-phosphate ketol-isomerase (rxn15364_c0), EC 5.3.1.9
   6-O-phosphonato-alpha-D-glucopyranose <=> 6-O-phosphonato-beta-D-fructofuranose  (cytosol)
   Genes: EGBHEG_08375 or EGBHEG_23370

Genes: EGBHEG_08375, EGBHEG_23370